Cardiolipin Biosynthesis CL(14:0/14:1(9Z)/20:4(5Z,8Z,11Z,14Z)/20:4(5Z,8Z,11Z,14Z)) (SMP0096408, PW097431)

Organism: Drosophila melanogaster
Category: Metabolite Pathway / Metabolic

Summary
Cardiolipin (CL) is an important component of the inner mitochondrial membrane where it constitutes about 20% of the total lipid composition. It is essential for the optimal function of numerous enzymes that are involved in mitochondrial energy metabolism (Wikipedia). Cardiolipin biosynthesis occurs mainly in the mitochondria, but there also exists an alternative synthesis route for CDP-diacylglycerol that takes place in the endoplasmic reticulum. This second route may supplement this pathway. All membrane-localized enzymes are coloured dark green in the image. First, dihydroxyacetone phosphate (or glycerone phosphate) from glycolysis is used by the cytosolic enzyme glycerol-3-phosphate dehydrogenase [NAD(+)] to synthesize sn-glycerol 3-phosphate. Second, the mitochondrial outer membrane enzyme glycerol-3-phosphate acyltransferase esterifies an acyl-group to the sn-1 position of sn-glycerol 3-phosphate to form 1-acyl-sn-glycerol 3-phosphate (lysophosphatidic acid or LPA). Third, the enzyme 1-acyl-sn-glycerol-3-phosphate acyltransferase converts LPA into phosphatidic acid (PA or 1,2-diacyl-sn-glycerol 3-phosphate) by esterifying an acyl-group to the sn-2 position of the glycerol backbone. PA is then transferred to the inner mitochondrial membrane to continue cardiolipin synthesis. Fourth, magnesium-dependent phosphatidate cytidylyltransferase catalyzes the conversion of PA into CDP-diacylglycerol. Fifth, CDP-diacylglycerol--glycerol-3-phosphate 3-phosphatidyltransferase synthesizes phosphatidylglycerophosphate (PGP). Sixth, phosphatidylglycerophosphatase and protein-tyrosine phosphatase dephosphorylates PGP to form phosphatidylglycerol (PG). Last, cardiolipin synthase catalyzes the synthesis of cardiolipin by transferring a phosphatidyl group from a second CDP-diacylglycerol to PG. It requires a divalent metal cation cofactor.

Reactions
1. NADH + Dihydroxyacetone phosphate + Hydrogen Ion => NAD + Glycerol 3-phosphate; catalysed by Glycerol-3-phosphate dehydrogenase [NAD(+)], cytoplasmic (Gpdh)
2. Tetradecanoyl-CoA + Glycerol 3-phosphate => Coenzyme A + LPA(14:0/0:0); catalysed by BcDNA.GH07066 (mino)
3. LPA(14:0/0:0) + Myristoleoyl-CoA => Coenzyme A + PA(14:0/14:1(9Z)); catalysed by 1-acyl-sn-glycerol-3-phosphate acyltransferase (Agpat1)
4. Transport: PA(14:0/14:1(9Z)) [Mitochondrial Outer Membrane] => PA(14:0/14:1(9Z)) [Mitochondrial Inner Membrane]
5. PA(14:0/14:1(9Z)) + Cytidine triphosphate => CDP-DG(14:0/14:1(9Z)) + Pyrophosphate; catalysed by Phosphatidate cytidylyltransferase (CdsA-RA); EC 2.7.7.41
6. CDP-DG(14:0/14:1(9Z)) + Glycerol 3-phosphate => Cytidine monophosphate + PGP(14:0/14:1(9Z)); catalysed by CDP-diacylglycerol--glycerol-3-phosphate 3-phosphatidyltransferase (PL D); EC 2.7.8.5
7. Water + PGP(14:0/14:1(9Z)) => PG(14:0/14:1(9Z)) + Phosphate; catalysed by Phosphatidylglycerophosphatase and protein-tyrosine phosphatase 1 (PTPMT1)
8. PG(14:0/14:1(9Z)) + CDP-DG(20:4(5Z,8Z,11Z,14Z)/20:4(5Z,8Z,11Z,14Z)) => Cytidine monophosphate + CL(14:0/14:1(9Z)/20:4(5Z,8Z,11Z,14Z)/20:4(5Z,8Z,11Z,14Z)); catalysed by Probable cardiolipin synthase (CMP-forming) (CLS)

Linked pathways
Glycolysis via Dihydroxyacetone phosphate

Proteins
Phosphatidate cytidylyltransferase (CdsA-RA, B6IDT4); BcDNA.GH07066 (mino, Q9Y137); 1-acyl-sn-glycerol-3-phosphate acyltransferase (Agpat1, Q9VYJ4); Glycerol-3-phosphate dehydrogenase [NAD(+)], cytoplasmic (Gpdh, Q9VML0); CDP-diacylglycerol--glycerol-3-phosphate 3-phosphatidyltransferase (PL D, Q9VE36); Phosphatidylglycerophosphatase and protein-tyrosine phosphatase 1 (PTPMT1, Q9VCI6); Probable cardiolipin synthase (CMP-forming) (CLS, Q9VBN4)

Metabolites
CDP-DG(14:0/14:1(9Z)); CDP-DG(20:4(5Z,8Z,11Z,14Z)/20:4(5Z,8Z,11Z,14Z)); CL(14:0/14:1(9Z)/20:4(5Z,8Z,11Z,14Z)/20:4(5Z,8Z,11Z,14Z)); Coenzyme A; Cytidine monophosphate; Cytidine triphosphate; Dihydroxyacetone phosphate; Glycerol 3-phosphate; Hydrogen Ion; LPA(14:0/0:0); Myristoleoyl-CoA; NAD; NADH; PA(14:0/14:1(9Z)); PG(14:0/14:1(9Z)); PGP(14:0/14:1(9Z)); Phosphate; Pyrophosphate; Tetradecanoyl-CoA; Water

References
PMID 21676256, PMID 22409430, PMID 21985965, PMID 10731132, PMID 12537568, PMID 12537572